Pyrimidine synthesis in Campylobacter jejuni subsp jejuni LMG 23264
Subsystem of AGORA2 Campylobacter jejuni subsp jejuni LMG 23264, a genome-scale metabolic model of Campylobacter jejuni subsp jejuni LMG 23264, version 2.01. It holds 9 reactions and 13 genes.

1. Carbamoyl-Phosphate Synthase (Glutamine-Hydrolysing), EC 6.3.5.5
   2 ATP + L-glutamine + H2O + Bicarbonate -> 2 ADP + Carbamoyl phosphate + L-glutamate + 2 H+ + phosphate  (cytosol)
   Genes: 889243.3.1471_1.peg or 889243.3.371_4.peg
   Rhea 18636; KEGG R00575; MetaNetX MNXR96485

2. aspartate carbamoyltransferase, EC 2.1.3.2
   L-aspartate + Carbamoyl phosphate -> N-Carbamoyl-L-aspartate + H+ + phosphate  (cytosol)
   Genes: 889243.3.283_5.peg
   Rhea 20016; KEGG R01397; MetaNetX MNXR96080

3. Dihydroorotase, EC 3.5.2.3
   (S)-dihydroorotate + H2O <-> N-Carbamoyl-L-aspartate + H+  (cytosol)
   Genes: 889243.3.1327_6.peg or 889243.3.1713_6.peg
   Rhea 24299; KEGG R01993; MetaNetX MNXR97428

4. CTP Synthase (Glutamine), EC 6.3.4.2
   ATP + L-glutamine + H2O + UTP -> ADP + CTP + L-glutamate + 2 H+ + phosphate  (cytosol)
   Genes: 889243.3.917_19.peg
   Rhea 26429; KEGG R00573; MetaNetX MNXR96945

5. dihydoorotic acid dehydrogenase (quinone8), EC 1.3.5.2
   (S)-dihydroorotate + Ubiquinone-8 -> Orotate + Ubiquinol-8  (cytosol)
   Genes: 889243.3.1701_7.peg
   MetaNetX MNXR68704

6. Orotidine-5-phosphate pyrophosphate phosphoribosyltransferase, EC 2.4.2.10
   Orotate + 5-Phospho-alpha-D-ribose 1-diphosphate -> Orotidine 5-phosphate + Diphosphate  (cytosol)
   Genes: 889243.3.201_13.peg
   MetaNetX MNXR69599

7. Orotidine-5-Phosphate Decarboxylase, EC 4.1.1.23
   H+ + Orotidine 5-phosphate -> CO2 + UMP  (cytosol)
   Genes: 889243.3.1183_14.peg
   Rhea 11599; KEGG R00965; MetaNetX MNXR102190

8. dihydroorotic acid (menaquinone-8), EC 1.3.5.2
   (S)-dihydroorotate + Menaquinone 8 -> Menaquinol 8 + Orotate  (cytosol)
   Genes: 889243.3.1701_7.peg
   MetaNetX MNXR26702

9. yUMP synthetase, EC 4.2.1.70
   alpha-D-Ribose 5-phosphate + uracil <-> H2O + Pseudouridine 5-phosphate  (cytosol)
   Genes: (CJE110_RS04265 and CJE110_RS07775) or (CJE110_RS03085 and unknown genes and WP_002875108.1 and unknown gene)
   MetaNetX MNXR70083